Cupriavidus_0 (cgj-tang/MAMBO_MCMC_run): Starch and sucrose metabolism
Organism: an organism or community that the file does not name
5 reactions and 3 genes.
The model file names no subsystems; reactions are grouped by the subsystem or pathway that their identifiers have in BiGG, VMH, KEGG or MetaCyc, so a group may be only a fragment of its pathway.

1. Maltose alpha-D-glucosylmutase (rxn01134_c0), EC 5.4.99.16
   Maltose <-> TRHL  (cytosol_0)
   Genes: kb|g.551.peg.4629

2. Amylomaltase (maltotriose) (rxn08126_c0), EC 2.4.1.25, 2.4.1.8, 3.2.1.20
   Maltose + Amylotriose <-> D-Glucose + Maltotetraose  (cytosol_0)
   Genes: kb|g.551.peg.4550

3. Amylomaltase (maltotetraose) (rxn08127_c0), EC 2.4.1.25, 2.4.1.8, 3.2.1.20
   Maltose + Maltotetraose <-> D-Glucose + Maltopentaose  (cytosol_0)
   Genes: kb|g.551.peg.4550

4. Amylomaltase (maltopentaose) (rxn08128_c0), EC 2.4.1.25, 2.4.1.8, 3.2.1.20
   Maltose + Maltopentaose <-> D-Glucose + Maltohexaose  (cytosol_0)
   Genes: kb|g.551.peg.4550

5. Trehalose-6-phosphate phosphohydrolase (rxn02004_c0), EC 3.1.3.12
   H2O + Trehalose 6-phosphate -> Phosphate + H+ + TRHL  (cytosol_0)
   Genes: kb|g.551.peg.458

Genes: kb|g.551.peg.4629, kb|g.551.peg.4550, kb|g.551.peg.458